Amino sugar and nucleotide sugar metabolism in Lactiplantibacillus plantarum
Subsystem of Lactobacillus plantarum strain RI-515 (Tjmoutinho/Lactobacillus), a genome-scale metabolic model of Lactiplantibacillus plantarum. It holds 16 reactions and 20 genes.
The model file names no subsystems; reactions are grouped by the subsystem or pathway that their identifiers have in BiGG, VMH, KEGG or MetaCyc, so a group may be only a fragment of its pathway.

1. N-Acetylneuraminate pyruvate-lyase (N-acetyl-D-mannosamine-forming), EC 2.7.1.59, 4.1.3.3, 4.2.1.66
   Neu5Ac ⇌ Pyruvate + N-Acetyl-D-mannosamine  (cytosol)
   Genes: 1590_._376_._peg_._830 or 1590_._376_._peg_._830

2. ATP:N-acyl-D-mannosamine 6-phosphotransferase, EC 2.7.1.60
   ATP + N-Acetyl-D-mannosamine ⇌ ADP + H+ + N-Acetylmannosamine 6-phosphate  (cytosol)
   Genes: 1590_._376_._peg_._1372 or 1590_._376_._peg_._831 or 1590_._376_._peg_._966

3. N-Acetyl-D-glucosamine 6-phosphate 2-epimerase, EC 5.1.3.9
   N-Acetyl-D-glucosamine 6-phosphate ⇌ N-Acetylmannosamine 6-phosphate  (cytosol)
   Genes: 1590_._376_._peg_._1425

4. ATP:L-arabinose 1-phosphotransferase, EC 2.7.1.46
   ATP + L-Arabinose ⇌ ADP + H+ + beta-L-Arabinose 1-phosphate  (cytosol)
   Genes: 1590_._376_._peg_._1403

5. CDP-3,6-dideoxy-D-glucose 2-epimerase, EC 5.1.3.10
   CDPparatose ⇌ CDPtyvelose  (cytosol)
   Genes: 1590_._376_._peg_._2185

6. N-Acetyl-D-glucosamine-6-phosphate amidohydrolase, EC 3.5.1.25
   H2O + N-Acetyl-D-glucosamine 6-phosphate ⇌ Acetate + D-Glucosamine phosphate  (cytosol)
   Genes: 1590_._376_._peg_._435

7. D-glucosamine-6-phosphate aminohydrolase (ketol isomerizing), EC 3.5.99.6
   H2O + D-Glucosamine phosphate → NH3 + D-fructose-6-phosphate  (cytosol)
   Genes: 1590_._376_._peg_._2044

8. D-Glucosamine 1-phosphate 1,6-phosphomutase, EC 5.4.2.10
   D-Glucosamine1-phosphate ⇌ D-Glucosamine phosphate  (cytosol)
   Genes: 1590_._376_._peg_._1235

9. UDP-N-acetylmuramate:NADP+ oxidoreductase, EC 1.1.1.158, 1.3.1.98
   NADP + UDP-MurNAc ⇌ NADPH + H+ + UDP-N-acetylglucosamine enolpyruvate  (cytosol)
   Genes: 1590_._376_._peg_._1229

10. Phosphoenolpyruvate:UDP-N-acetyl-D-glucosamine 1-carboxyvinyl-transferase, EC 2.5.1.7
   UDP-N-acetylglucosamine + Phosphoenolpyruvate ⇌ Phosphate + UDP-N-acetylglucosamine enolpyruvate  (cytosol)
   Genes: 1590_._376_._peg_._1772 or 1590_._376_._peg_._3198

11. Acetyl-CoA:D-glucosamine-1-phosphate N-acetyltransferase, EC 2.3.1.157
   Acetyl-CoA + D-Glucosamine1-phosphate → CoA + H+ + N-Acetyl-D-glucosamine1-phosphate  (cytosol)
   Genes: 1590_._376_._peg_._3232 and 1590_._376_._peg_._3232

12. UTP:N-acetyl-alpha-D-glucosamine-1-phosphate uridylyltransferase, EC 2.7.7.23
   UTP + N-Acetyl-D-glucosamine1-phosphate ⇌ PPi + UDP-N-acetylglucosamine  (cytosol)
   Genes: (1590_._376_._peg_._3232 and 1590_._376_._peg_._3232) or 1590_._376_._peg_._1279

13. UDP-N-acetyl-D-glucosamine 2-epimerase, EC 3.2.1.183, 5.1.3.14
   H2O + UDP-N-acetylglucosamine → UDP + N-Acetyl-D-mannosamine  (cytosol)
   Genes: 1590_._376_._peg_._2185

14. UDP-N-acetyl-D-glucosamine 4-epimerase, EC 5.1.3.2, 5.1.3.7
   UDP-N-acetylglucosamine ⇌ UDP-N-acetyl-D-galactosamine  (cytosol)
   Genes: 1590_._376_._peg_._1437 or 1590_._376_._peg_._2158 or 1590_._376_._peg_._2445 or 1590_._376_._peg_._817

15. UDP-N-acetyl-D-glucosamine 2-epimerase, EC 5.1.3.14
   UDP-N-acetylglucosamine ⇌ UDP-N-acetyl-D-mannosamine  (cytosol)
   Genes: 1590_._376_._peg_._2185

16. ATP:D-galacturonate 1-phosphotransferase, EC 2.7.1.44
   ATP + D-Galacturonate ⇌ ADP + H+ + D-Galacturonate 1-phosphate  (cytosol)
   Genes: 1590_._376_._peg_._2796